Heme Biosynthesis in Saccharomyces cerevisiae S288C
Subsystem of lgmncmodiMM904_NADcorrected_1127_MTHFDi (tlawrence3/Tasmanian-Devil), a genome-scale metabolic model of Saccharomyces cerevisiae S288C. It holds 4 reactions and 2 genes.
The model file names no subsystems; reactions are grouped by the subsystem or pathway that their identifiers have in BiGG, VMH, KEGG or MetaCyc, so a group may be only a fragment of its pathway.

- 5 Amino 4 oxopentanoate [cytosol] <=> 5 Amino 4 oxopentanoate [mitochondrion]. 5 Aminolevulinate mitochondrial transport, no gene assigned.
- Protoporphyrinogen_IX [cytosol] <=> Protoporphyrinogen_IX [mitochondrion]. Protoporphyrinogen IX mitochondrial transport, no gene assigned.
- 2 Protoporphyrinogen_IX => 2 Protoporphyrin in the mitochondrion. Protoporphyrinogen oxidase  mitochondrial (EC 1.3.3.4), encoded by HEM14 [YER014W].
- Protoporphyrin => Protoheme in the mitochondrion. Ferrochelatase  mitochondrial (EC 4.99.1.1), encoded by HEM15 [YOR176W].